KBase model GCF_000344805.1: Nitrogen metabolism
Organism: Bradyrhizobium oligotrophicum S58
12 reactions and 15 genes.
The model file names no subsystems; reactions are grouped by the subsystem or pathway that their identifiers have in BiGG, VMH, KEGG or MetaCyc, so a group may be only a fragment of its pathway.

1. nitrous-oxide:NAD+ oxidoreductase (rxn01806_c0), EC 1.7.1.14
   NADH + H+ + 2 NO <-> H2O + NAD + Nitrous oxide  (cytosol)
   Genes: S58_RS28270 or S58_RS28265

2. nitric-oxide:oxidized azurin oxidoreductase (rxn05890_c0), EC 1.7.2.1
   H2O + NO + Oxidized azurin <-> 2 H+ + Nitrite + Reduced azurin  (cytosol)
   Genes: nirK

3. ammonium-hydroxide:NADP+ oxidoreductase (rxn00568_c0), EC 1.6.6.-, 1.7.1.15, 1.7.1.4
   3 NADH + 5 H+ + Nitrite -> 2 H2O + 3 NAD + NH3  (cytosol)
   Genes: S58_RS18790 and S58_RS25180 and S58_RS25175

4. Ammonia:ferredoxin oxidoreductase (rxn05893_c0), EC 1.7.7.1
   2 H2O + NH3 + 6 Oxidizedferredoxin <-> 8 H+ + Nitrite + 6 Reducedferredoxin  (cytosol)
   Genes: S58_RS18785

5. Nitrite reductase (NAD(P)H) (rxn00569_c0), EC 1.7.1.4
   3 NADPH + 5 H+ + Nitrite -> 2 H2O + 3 NADP + NH3  (cytosol)
   Genes: S58_RS25180

6. nitric-oxide:ferricytochrome-c oxidoreductase (rxn00567_c0), EC 1.7.2.1
   H2O + Cytochrome c3+ + NO <-> 2 H+ + Nitrite + Cytochrome c2+  (cytosol)
   Genes: S58_RS33440

7. reduced ferredoxin:dinitrogen oxidoreductase (ATP-hydrolysing) (rxn06874_c0), EC 1.18.6.1
   16 H2O + 16 ATP + N2 + 8 Reducedferredoxin <-> 16 ADP + 16 Phosphate + 2 NH3 + 6 H+ + 8 Oxidizedferredoxin + H2  (cytosol)
   Genes: nifD or nifK or (nifH and nifH)

8. carbonate hydro-lyase (carbon-dioxide-forming) (rxn00102_c0), EC 4.2.1.1
   H+ + H2CO3 <-> H2O + CO2  (cytosol)
   Genes: S58_RS01840 and S58_RS03495

9. nitric oxide, NAD(P)H2:oxygen oxidoreductase (rxn03990_c0), EC 1.14.12.17
   NADH + 2 O2 + 2 NO <-> NAD + H+ + 2 Nitrate  (cytosol)
   Genes: S58_RS06980

10. nitric oxide, NADPH2:oxygen oxidoreductase (rxn03991_c0), EC 1.14.12.17
   NADPH + 2 O2 + 2 NO <-> NADP + H+ + 2 Nitrate  (cytosol)
   Genes: S58_RS06980

11. Cyanate C-N-lyase (rxn02529_c0), EC 4.2.1.104
   H+ + H2CO3 + Cyanate <-> CO2 + Carbamate  (cytosol)
   Genes: cynS

12. carbamate hydro-lyase (rxn05064_c0), EC 3.5.1.110, 4.2.1.104
   2 H+ + Carbamate <-> CO2 + NH3  (cytosol)
   Genes: cynS